Ribosome - Clostridium botulinum A3 Loch Maree
KEGG pathway cbl03010
Organism: Clostridium botulinum A3 Loch Maree (Prokaryotes > Bacteria > Clostridia > Clostridium)
Projected from a reference pathway through KEGG orthologs, so not all of it need apply to this organism.
Class: Genetic Information Processing > Translation

## Genes
- rrs (CLK_3816): 16S ribosomal RNA [K01977]
- rrs (CLK_3830): 16S ribosomal RNA [K01977]
- rrs (CLK_3834): 16S ribosomal RNA [K01977]
- rrs (CLK_3838): 16S ribosomal RNA [K01977]
- rrs (CLK_3842): 16S ribosomal RNA [K01977]
- rrs (CLK_3846): 16S ribosomal RNA [K01977]
- rrs (CLK_3867): 16S ribosomal RNA [K01977]
- rrs (CLK_3949): 16S ribosomal RNA [K01977]
- rrs (CLK_3954): 16S ribosomal RNA [K01977]
- rrl (CLK_3817): 23S ribosomal RNA [K01980]
- rrl (CLK_3831): 23S ribosomal RNA [K01980]
- rrl (CLK_3835): 23S ribosomal RNA [K01980]
- rrl (CLK_3839): 23S ribosomal RNA [K01980]
- rrl (CLK_3843): 23S ribosomal RNA [K01980]
- rrl (CLK_3847): 23S ribosomal RNA [K01980]
- rrl (CLK_3870): 23S ribosomal RNA [K01980]
- rrl (CLK_3947): 23S ribosomal RNA [K01980]
- rrl (CLK_3953): 23S ribosomal RNA [K01980]
- rrf (CLK_3818): 5S ribosomal RNA [K01985]
- rrf (CLK_3832): 5S ribosomal RNA [K01985]
- rrf (CLK_3836): 5S ribosomal RNA [K01985]
- rrf (CLK_3840): 5S ribosomal RNA [K01985]
- rrf (CLK_3844): 5S ribosomal RNA [K01985]
- rrf (CLK_3848): 5S ribosomal RNA [K01985]
- rrf (CLK_3871): 5S ribosomal RNA [K01985]
- rrf (CLK_3946): 5S ribosomal RNA [K01985]
- rrf (CLK_3952): 5S ribosomal RNA [K01985]
- rpsA (CLK_0594): ribosomal protein S1 [K02945]
- CLK_1188: 4-hydroxy-3-methylbut-2-enyl diphosphate reductase / ribosomal protein S1 homolog [K02945]
- CLK_A0291: ribosomal protein S1 [K02945]
- rpsB (CLK_1812): 30S ribosomal protein S2 [K02967]
- rpsC (CLK_2918): 30S ribosomal protein S3 [K02982]
- rpsD (CLK_2838): 30S ribosomal protein S4 [K02986]
- rpsD (CLK_2896): 30S ribosomal protein S4 [K02986]
- rpsE (CLK_2907): 30S ribosomal protein S5 [K02988]
- rpsF (CLK_3112): 30S ribosomal protein S6 [K02990]
- rpsG (CLK_2928): 30S ribosomal protein S7 [K02992]
- rpsH (CLK_2910): 30S ribosomal protein S8 [K02994]
- rpsI (CLK_2888): 30S ribosomal protein S9 [K02996]
- rpsJ (CLK_2925): 30S ribosomal protein S10 [K02946]
- rpsK (CLK_2897): 30S ribosomal protein S11 [K02948]
- rpsL (CLK_2929): 30S ribosomal protein S12 [K02950]
- rpsM (CLK_2898): 30S ribosomal protein S13 [K02952]
- rpsN (CLK_2911): 30S ribosomal protein S14 [K02954]
- rpsO (CLK_1789): 30S ribosomal protein S15 [K02956]
- rpsP (CLK_1825): 30S ribosomal protein S16 [K02959]
- rpsQ (CLK_2915): 30S ribosomal protein S17 [K02961]
- rpsR (CLK_3110): 30S ribosomal protein S18 [K02963]
- rpsS (CLK_2920): 30S ribosomal protein S19 [K02965]
- rpsT (CLK_2352): 30S ribosomal protein S20 [K02968]
- rpsU (CLK_2338): 30S ribosomal protein S21 [K02970]
- rplA (CLK_2935): 50S ribosomal protein L1 [K02863]
- rplB (CLK_2921): 50S ribosomal protein L2 [K02886]
- rplC (CLK_2924): 50S ribosomal protein L3 [K02906]
- rplD (CLK_2923): 50S ribosomal protein L4 [K02926]
- rplE (CLK_2912): 50S ribosomal protein L5 [K02931]
- rplF (CLK_2909): 50S ribosomal protein L6 [K02933]
- CLK_2930: ribosomal protein L7Ae family protein [K07590]
- rplI (CLK_3106): 50S ribosomal protein L9 [K02939]
- rplJ (CLK_2934): 50S ribosomal protein L10 [K02864]
- rplK (CLK_2936): 50S ribosomal protein L11 [K02867]
- rplL (CLK_2933): 50S ribosomal protein L7/L12 [K02935]
- rplM (CLK_2889): 50S ribosomal protein L13 [K02871]
- rplN (CLK_2914): 50S ribosomal protein L14 [K02874]
- rplO (CLK_2905): 50S ribosomal protein L15 [K02876]
- rplP (CLK_2917): 50S ribosomal protein L16 [K02878]
- rplQ (CLK_2894): 50S ribosomal protein L17 [K02879]
- rplR (CLK_2908): 50S ribosomal protein L18 [K02881]
- rplS (CLK_1821): 50S ribosomal protein L19 [K02884]
- rplT (CLK_2527): 50S ribosomal protein L20 [K02887]
- rplU (CLK_2373): 50S ribosomal protein L21 [K02888]
- rplV (CLK_2919): 50S ribosomal protein L22 [K02890]
- rplW (CLK_2922): 50S ribosomal protein L23 [K02892]
- rplX (CLK_2913): 50S ribosomal protein L24 [K02895]
- rplY (CLK_2510): 50S ribosomal protein L25 [K02897]
- rplY (CLK_2615): 50S ribosomal protein L25 [K02897]
- rpmA (CLK_2371): 50S ribosomal protein L27 [K02899]
- rpmB (CLK_1880): 50S ribosomal protein L28 [K02902]
- rpmC (CLK_2916): 50S ribosomal protein L29 [K02904]
- rpmD (CLK_2906): 50S ribosomal protein L30 [K02907]
- rpmE (CLK_3310): 50S ribosomal protein L31 [K02909]
- rpmF (CLK_1834): 50S ribosomal protein L32 [K02911]
- rpmG (CLK_2939): 50S ribosomal protein L33 [K02913]
- rpmH (CLK_3132): 50S ribosomal protein L34 [K02914]
- rpmI (CLK_2528): 50S ribosomal protein L35 [K02916]
- rpmJ (CLK_2899): 50S ribosomal protein L36 [K02919]
